Reactions with no subsystem in [Clostridium] sp. L2-50 (metagenomic species pangenome msp_0223) (part 3 of 3)
Subsystem of Gut microbiome atlas model msp_0223, a genome-scale metabolic model of [Clostridium] sp. L2-50 (metagenomic species pangenome msp_0223). It holds 529 reactions.

356. S-(2-Hydroxyacyl)glutathione hydrolase, EC 3.1.2.6
   H2O + S-(2-Hydroxyacyl)glutathione => GSH + 2-Hydroxy carboxylate  (cytosol)

357. Aminoacyl-tRNA aminoacylhydrolase, EC 3.1.1.29
   H2O + N-Substituted aminoacyl-tRNA => H+ + tRNA + N-Substituted amino acid  (cytosol)

358. Digalactosyl-diacylglycerol galactohydrolase, EC 3.2.1.22
   H2O + DGDG => Galactose + MGDG  (cytosol)

359. UDP-N-acetyl-D-glucosamine:O-glycosyl-glycoprotein, EC 2.4.1.102
   UDP-N-acetylglucosamine + beta-D-Galactosyl-1,3-N-acetyl-D-galactosaminyl-R <=> UDP + beta-D-Galactosyl-1,3-(N-acetyl-beta-D-glucosaminyl-1,6)-N-acetyl-D- galactosaminyl-R  (cytosol)

360. rxn06760, EC 3.2.1.18
   H2O + GD1a => Neu5Ac + GM1  (cytosol)

361. D-Galactosyl-N-acetyl-D-galactosaminyl-(N-acetylneuraminyl)-D-, EC 3.2.1.23
   H2O + GM1 => Galactose + GM2  (cytosol)

362. rxn06752, EC 3.2.1.18
   H2O + GM2 => Neu5Ac + GA2  (cytosol)

363. Cyanoglycoside glucohydrolase, EC 3.2.1.21
   H2O + Cyanoglycoside => D-Glucose + Cyanohydrin  (cytosol)

364. rxn06889, EC 1.1.1.1
   cis-3-Chloro-2-propene-1-ol => 2 H+ + cis-3-Chloroallyl aldehyde  (cytosol)

365. Formyl-L-methionyl peptide amidohydrolase, EC 3.5.1.88
   H2O + Formyl-L-methionyl peptide <=> Formate + H+ + Methionyl peptide  (cytosol)

366. rxn07056, EC 3.5.1.1, 3.5.1.2, 3.5.1.3, 3.5.1.4, 3.5.1.5, 3.5.1.6, 3.5.1.12, 3.5.1.19, 3.5.1.20, 3.5.1.29, 3.5.1.30, 3.5.1.35, 3.5.1.38, 3.5.1.42, 3.5.1.43, 3.5.1.44
   H2O + Amide => NH3 + Carboxylic acid  (cytosol)

367. rxn07059, EC 3.5.3.5, 3.5.3.6, 3.5.3.9, 3.5.3.12, 3.5.3.13
   NH3 + Amide => H2O + H+ + Amidines  (cytosol)

368. NADH:quinone oxidoreductase, EC 1.6.5.2
   NADH + H+ + Chinone => NAD + Quinol  (cytosol)

369. rxn07846, EC 4.6.1.-
   2 GTP <=> 2 PPi + cdiGMP  (cytosol)

370. 3-oxoacyl-[acyl-carrier-protein] reductase (n-C4:0), EC 1.1.1.100
   NADPH + H+ + Acetoacetyl-ACP => NADP + (R)-3-Hydroxyacyl-[acyl-carrier protein]  (cytosol)

371. 3-oxoacyl-[acyl-carrier-protein] synthase (n-C12:1), EC 2.3.1.41
   H+ + Malonyl-acyl-carrierprotein- + cis-dec-3-enoyl-[acyl-carrier protein] => CO2 + ACP + 3-oxo-cis-dodec-5-enoyl-[acyl-carrier protein]  (cytosol)

372. 3-oxoacyl-[acyl-carrier-protein] reductase (n-C12:1), EC 1.1.1.100
   NADPH + H+ + 3-oxo-cis-dodec-5-enoyl-[acyl-carrier protein] => NADP + (R)-3-hydroxy-cis-dodec-5-enoyl-[acyl-carrier protein]  (cytosol)

373. 3-oxoacyl-[acyl-carrier-protein] synthase (n-C18:0), EC 2.3.1.41
   H+ + Malonyl-acyl-carrierprotein- + Palmitoyl-ACP => CO2 + ACP + 3-Oxooctadecanoyl-[acyl-carrier protein]  (cytosol)

374. 3-oxoacyl-[acyl-carrier-protein] reductase (n-C18:0), EC 1.1.1.100
   NADPH + H+ + 3-Oxooctadecanoyl-[acyl-carrier protein] => NADP + R-3-Hydroxyoctadecanoyl-acyl-carrierprotein-  (cytosol)

375. Arbutin 6-phosphate glucohydrolase, EC 3.2.1.86
   H2O + Arbutin-6P => D-glucose-6-phosphate + Quinol  (cytosol)

376. Biotin synthase, EC 2.8.1.6
   S-Adenosyl-L-methionine + S + Dethiobiotin => L-Methionine + H+ + BIOT + 5'-Deoxyadenosine  (cytosol)

377. diacylglycerol kinase (n-C12:0), EC 2.7.1.107
   ATP + 1,2-Diacyl-sn-glycerol didodecanoyl => ADP + 1,2-didodecanoyl-sn-glycerol 3-phosphate  (cytosol)

378. diacylglycerol kinase (n-C14:0), EC 2.7.1.107
   ATP + 1,2-Diacyl-sn-glycerol ditetradecanoyl => ADP + 1,2-ditetradecanoyl-sn-glycerol 3-phosphate  (cytosol)

379. diacylglycerol kinase (n-C14:1), EC 2.7.1.107
   ATP + 1,2-Diacyl-sn-glycerol ditetradec-7-enoyl => ADP + 1,2-ditetradec-7-enoyl-sn-glycerol 3-phosphate  (cytosol)

380. diacylglycerol kinase (n-C16:0), EC 2.7.1.107
   ATP + 1,2-Diacyl-sn-glycerol dihexadecanoyl => ADP + 1,2-dihexadecanoyl-sn-glycerol 3-phosphate  (cytosol)

381. diacylglycerol kinase (n-C16:1), EC 2.7.1.107
   ATP + 1,2-Diacyl-sn-glycerol dihexadec-9-enoyl => ADP + 1,2-dihexadec-9-enoyl-sn-glycerol 3-phosphate  (cytosol)

382. diacylglycerol kinase (n-C18:0), EC 2.7.1.107
   ATP + 1,2-Diacyl-sn-glycerol dioctadecanoyl => ADP + 1,2-dioctadecanoyl-sn-glycerol 3-phosphate  (cytosol)

383. diacylglycerol kinase (n-C18:1), EC 2.7.1.107
   ATP + 1,2-Diacyl-sn-glycerol dioctadec-11-enoyl => ADP + 1,2-dioctadec-11-enoyl-sn-glycerol 3-phosphate  (cytosol)

384. enoyl-[acyl-carrier-protein] reductase (NADH) (n-C12:1), EC 1.3.1.9
   NADH + H+ + trans-3-cis-5-dodecenoyl-[acyl-carrier protein] => NAD + cis-dodec-5-enoyl-[acyl-carrier protein]  (cytosol)

385. 3-oxoacyl-[acyl-carrier-protein] synthase (n-C14:1), EC 2.3.1.41
   H+ + Malonyl-acyl-carrierprotein- + cis-dodec-5-enoyl-[acyl-carrier protein] => CO2 + ACP + 3-oxo-cis-myristol-7-eoyl-[acyl-carrier protein]  (cytosol)

386. 3-oxoacyl-[acyl-carrier-protein] reductase (n-C14:1), EC 1.1.1.100
   NADPH + H+ + 3-oxo-cis-myristol-7-eoyl-[acyl-carrier protein] => NADP + (R)-3-hydroxy-cis-myristol-7-eoyl-[acyl-carrier protein]  (cytosol)

387. enoyl-[acyl-carrier-protein] reductase (NADH) (n-C14:1), EC 1.3.1.9
   NADH + H+ + trans-3-cis-7-myristoleoyl-[acyl-carrier protein] => NAD + Tetradecenoyl-ACP  (cytosol)

388. 3-oxoacyl-[acyl-carrier-protein] synthase (n-C16:1), EC 2.3.1.41
   H+ + Malonyl-acyl-carrierprotein- + Tetradecenoyl-ACP => CO2 + ACP + 3-oxo-cis-palm-9-eoyl-[acyl-carrier protein]  (cytosol)

389. 3-oxoacyl-[acyl-carrier-protein] reductase (n-C16:1), EC 1.1.1.100
   NADPH + H+ + 3-oxo-cis-palm-9-eoyl-[acyl-carrier protein] => NADP + (R)-3-hydroxy-cis-palm-9-eoyl-[acyl-carrier protein]  (cytosol)

390. fatty-acyl-ACP hydrolase, EC 3.1.2.14
   H2O + Tetradecenoyl-ACP => H+ + ACP + tetradecenoate  (cytosol)

391. enoyl-[acyl-carrier-protein] reductase (NADH) (n-C16:1), EC 1.3.1.9
   NADH + H+ + trans-3-cis-9-palmitoleoyl-[acyl-carrier protein] => NAD + Hexadecenoyl-ACP  (cytosol)

392. 3-oxoacyl-[acyl-carrier-protein] synthase (n-C18:1), EC 2.3.1.41
   H+ + Malonyl-acyl-carrierprotein- + Hexadecenoyl-ACP => CO2 + ACP + 3-oxo-cis-vacc-11-enoyl-[acyl-carrier protein]  (cytosol)

393. 3-oxoacyl-[acyl-carrier-protein] reductase (n-C18:1), EC 1.1.1.100
   NADPH + H+ + 3-oxo-cis-vacc-11-enoyl-[acyl-carrier protein] => NADP + (R)-3-hydroxy-cis-vacc-11-enoyl-[acyl-carrier protein]  (cytosol)

394. fatty-acyl-ACP hydrolase, EC 3.1.2.14
   H2O + Hexadecenoyl-ACP => H+ + ACP + hexadecenoate  (cytosol)

395. enoyl-[acyl-carrier-protein] reductase (NADH) (n-C18:0), EC 1.3.1.9
   NADH + H+ + trans-octadec-2-enoyl-[acyl-carrier protein] => NAD + Octadecanoyl-ACP  (cytosol)

396. enoyl-[acyl-carrier-protein] reductase (NADH) (n-C18:1), EC 1.3.1.9
   NADH + H+ + trans-3-cis-11-vacceoyl-[acyl-carrier protein] => NAD + Octadecenoyl-ACP  (cytosol)

397. fatty-acyl-ACP hydrolase, EC 3.1.2.14
   H2O + Octadecenoyl-ACP => H+ + ACP + octadecenoate  (cytosol)

398. 3-hydroxyacyl-CoA dehydratase (3-hydroxyoctadecanoyl-CoA), EC 4.2.1.17
   H2O + (2E)-Octadecenoyl-CoA => (S)-3-Hydroxyoctadecanoyl-CoA  (cytosol)

399. fatty-acid-CoA ligase (decanoate transport via vectoral Co-A coupling), EC 6.2.1.3
   ATP + CoA + H+ + Decanoate => PPi + AMP + Decanoyl-CoA  (cytosol)

400. fatty-acid-CoA ligase (hexanoate transport via vectoral Co-A coupling), EC 6.2.1.3
   ATP + CoA + H+ + Hexanoate => PPi + AMP + Hexanoyl-CoA  (cytosol)

401. fatty-acid-CoA ligase (octanoate transport via vectoral Co-A coupling), EC 6.2.1.3
   ATP + CoA + H+ + octanoate => PPi + AMP + Octanoyl-CoA  (cytosol)

402. Glycerophosphodiester phosphodiesterase (Glycerophosphoserine), EC 3.1.4.46
   H2O + Glycerophosphoserine => L-Serine + Glycerol-3-phosphate  (cytosol)

403. Phosphatidylserine syntase (Ecoli), EC 2.7.8.8
   L-Serine + CDP-diacylglycerol => CMP + phosphatidylserine (Ecoli)  (cytosol)

404. Phosphatidylserine decarboxylase (Ecoli), EC 4.1.1.65
   H+ + phosphatidylserine (Ecoli) => CO2 + Phosphatidylethanolamine (Ecoli)  (cytosol)

405. Lysophospholipase L1 (2-acylglycerophosphoethanolamine, n-C12:0) (periplasm), EC 3.1.1.5
   H2O + 1-Acyl-sn-glycero-3-phosphoethanolamine dodecanoyl => H+ + Glycerophosphoethanolamine + ddca  (cytosol)

406. Lysophospholipase L1 (2-acylglycerophosphoethanolamine, n-C14:0) (periplasm), EC 3.1.1.5
   H2O + 1-Acyl-sn-glycero-3-phosphoethanolamine tetradecanoyl => H+ + Glycerophosphoethanolamine + Myristic acid  (cytosol)

407. Lysophospholipase L1 (2-acylglycerophosphoethanolamine, n-C14:1) (periplasm), EC 3.1.1.5
   H2O + 1-Acyl-sn-glycero-3-phosphoethanolamine tetradec-7-enoyl => H+ + Glycerophosphoethanolamine + tetradecenoate  (cytosol)

408. Lysophospholipase L1 (2-acylglycerophosphoethanolamine, n-C16:0) (periplasm), EC 3.1.1.5
   H2O + 1-Acyl-sn-glycero-3-phosphoethanolamine hexadecanoyl => H+ + Palmitate + Glycerophosphoethanolamine  (cytosol)

409. Lysophospholipase L1 (2-acylglycerophosphoethanolamine, n-C16:1) (periplasm), EC 3.1.1.5
   H2O + 1-Acyl-sn-glycero-3-phosphoethanolamine hexadec-9-enoyl => H+ + Glycerophosphoethanolamine + hexadecenoate  (cytosol)

410. Lysophospholipase L1 (2-acylglycerophosphoethanolamine, n-C18:0) (periplasm), EC 3.1.1.5
   H2O + H+ + L-2-Lysophosphatidylethanolamine => Glycerophosphoethanolamine + ocdca  (cytosol)

411. Lysophospholipase L1 (2-acylglycerophosphoethanolamine, n-C18:1) (periplasm), EC 3.1.1.5
   H2O + L-2-Lysophosphatidylethanolamine => H+ + Glycerophosphoethanolamine + octadecenoate  (cytosol)

412. Lysophospholipase L1 (2-acylglycerophosphoglycerol, n-C12:0) (periplasm), EC 3.1.1.5
   H2O + 1-Acyl-sn-glycero-3-phosphoglycerol dodecanoyl => H+ + ddca + Glycerophosphoglycerol  (cytosol)

413. Glycerophosphodiester phosphodiesterase (Glycerophosphoglycerol), EC 3.1.4.46
   H2O + Glycerophosphoglycerol => Glycerol-3-phosphate + Glycerol  (cytosol)

414. Lysophospholipase L1 (2-acylglycerophosphoglycerol, n-C14:0) (periplasm), EC 3.1.1.5
   H2O + 1-Acyl-sn-glycero-3-phosphoglycerol tetradecanoyl => H+ + Glycerophosphoglycerol + Myristic acid  (cytosol)

415. Lysophospholipase L1 (2-acylglycerophosphoglycerol, n-C14:1) (periplasm), EC 3.1.1.5
   H2O + 1-Acyl-sn-glycero-3-phosphoglycerol tetradec-7-enoyl => H+ + Glycerophosphoglycerol + tetradecenoate  (cytosol)

416. Lysophospholipase L1 (2-acylglycerophosphoglycerol, n-C16:0) (periplasm), EC 3.1.1.5
   H2O + 1-Acyl-sn-glycero-3-phosphoglycerol hexadecanoyl => H+ + Palmitate + Glycerophosphoglycerol  (cytosol)

417. Lysophospholipase L1 (2-acylglycerophosphoglycerol, n-C16:1) (periplasm), EC 3.1.1.5
   H2O + 1-Acyl-sn-glycero-3-phosphoglycerol hexadec-9-enoyl => H+ + Glycerophosphoglycerol + hexadecenoate  (cytosol)

418. Lysophospholipase L1 (2-acylglycerophosphoglycerol, n-C18:0) (periplasm), EC 3.1.1.5
   H2O + 1-Acyl-sn-glycero-3-phosphoglycerol octadecanoyl => H+ + ocdca + Glycerophosphoglycerol  (cytosol)

419. Lysophospholipase L1 (2-acylglycerophosphoglycerol, n-C18:1) (periplasm), EC 3.1.1.5
   H2O + 1-Acyl-sn-glycero-3-phosphoglycerol octadec-11-enoyl => H+ + Glycerophosphoglycerol + octadecenoate  (cytosol)

420. Lysophospholipase L2 (2-acylglycerophosphotidate, n-C12:0), EC 3.1.1.5
   H2O + 2-dodecanoyl-sn-glycerol 3-phosphate => H+ + Glycerol-3-phosphate + ddca  (cytosol)

421. Lysophospholipase L2 (2-acylglycerophosphotidate, n-C14:0), EC 3.1.1.5
   H2O + 2-tetradecanoyl-sn-glycerol 3-phosphate => H+ + Glycerol-3-phosphate + Myristic acid  (cytosol)

422. Lysophospholipase L2 (2-acylglycerophosphotidate, n-C14:1), EC 3.1.1.5
   H2O + 2-tetradec-7-enoyl-sn-glycerol 3-phosphate => H+ + Glycerol-3-phosphate + tetradecenoate  (cytosol)

423. Lysophospholipase L2 (2-acylglycerophosphotidate, n-C16:0), EC 3.1.1.5
   H2O + 2-hexadecanoyl-sn-glycerol 3-phosphate => H+ + Glycerol-3-phosphate + Palmitate  (cytosol)

424. Lysophospholipase L2 (2-acylglycerophosphotidate, n-C16:1), EC 3.1.1.5
   H2O + 2-hexadec-9-enoyl-sn-glycerol 3-phosphate => H+ + Glycerol-3-phosphate + hexadecenoate  (cytosol)

425. Lysophospholipase L2 (2-acylglycerophosphotidate, n-C18:0), EC 3.1.1.5
   H2O + 2-octadecanoyl-sn-glycerol 3-phosphate => H+ + Glycerol-3-phosphate + ocdca  (cytosol)

426. Lysophospholipase L2 (2-acylglycerophosphotidate, n-C18:1), EC 3.1.1.5
   H2O + 2-octadec-11-enoyl-sn-glycerol 3-phosphate => H+ + Glycerol-3-phosphate + octadecenoate  (cytosol)

427. Lysophospholipase L2 (2-acylglycerophosphoethanolamine, n-C12:0), EC 3.1.1.5
   H2O + 2-Acyl-sn-glycero-3-phosphoethanolamine dodecanoyl => H+ + Glycerophosphoethanolamine + ddca  (cytosol)

428. Lysophospholipase L2 (2-acylglycerophosphoethanolamine, n-C14:0), EC 3.1.1.5
   H2O + 2-Acyl-sn-glycero-3-phosphoethanolamine tetradecanoyl => H+ + Glycerophosphoethanolamine + Myristic acid  (cytosol)

429. Lysophospholipase L2 (2-acylglycerophosphoethanolamine, n-C14:1), EC 3.1.1.5
   H2O + 2-Acyl-sn-glycero-3-phosphoethanolamine tetradec-7-enoyl => H+ + Glycerophosphoethanolamine + tetradecenoate  (cytosol)

430. Lysophospholipase L2 (2-acylglycerophosphoethanolamine, n-C16:0), EC 3.1.1.5
   H2O + 2-Acyl-sn-glycero-3-phosphoethanolamine (n-C16:0) => H+ + Palmitate + Glycerophosphoethanolamine  (cytosol)

431. Lysophospholipase L2 (2-acylglycerophosphoethanolamine, n-C16:1), EC 3.1.1.5
   H2O + 2-Acyl-sn-glycero-3-phosphoethanolamine hexadec-9-enoyl => H+ + Glycerophosphoethanolamine + hexadecenoate  (cytosol)

432. Lysophospholipase L2 (2-acylglycerophosphoethanolamine, n-C18:0), EC 3.1.1.5
   H2O + 2-Acyl-sn-glycero-3-phosphoethanolamine (n-C18:0) => H+ + Glycerophosphoethanolamine + ocdca  (cytosol)

433. Lysophospholipase L2 (2-acylglycerophosphoethanolamine, n-C18:1), EC 3.1.1.5
   H2O + 2-Acyl-sn-glycero-3-phosphoethanolamine octadec-11-enoyl => H+ + Glycerophosphoethanolamine + octadecenoate  (cytosol)

434. Lysophospholipase L2 (2-acylglycerophosphoglycerol, n-C12:0), EC 3.1.1.5
   H2O + 2-Acyl-sn-glycero-3-phosphoglycerol dodecanoyl => H+ + ddca + Glycerophosphoglycerol  (cytosol)

435. Lysophospholipase L2 (2-acylglycerophosphoglycerol, n-C14:0), EC 3.1.1.5
   H2O + 2-Acyl-sn-glycero-3-phosphoglycerol tetradecanoyl => H+ + Glycerophosphoglycerol + Myristic acid  (cytosol)

436. Lysophospholipase L2 (2-acylglycerophosphoglycerol, n-C14:1), EC 3.1.1.5
   H2O + 2-Acyl-sn-glycero-3-phosphoglycerol tetradec-7-enoyl => H+ + Glycerophosphoglycerol + tetradecenoate  (cytosol)

437. Lysophospholipase L2 (2-acylglycerophosphoglycerol, n-C16:0), EC 3.1.1.5
   H2O + 2-Acyl-sn-glycero-3-phosphoglycerol hexadecanoyl => H+ + Palmitate + Glycerophosphoglycerol  (cytosol)

438. Lysophospholipase L2 (2-acylglycerophosphoglycerol, n-C16:1), EC 3.1.1.5
   H2O + 2-Acyl-sn-glycero-3-phosphoglycerol hexadec-9-enoyl => H+ + Glycerophosphoglycerol + hexadecenoate  (cytosol)

439. Lysophospholipase L2 (2-acylglycerophosphoglycerol, n-C18:0), EC 3.1.1.5
   H2O + 2-Acyl-sn-glycero-3-phosphoglycerol octadecanoyl => H+ + ocdca + Glycerophosphoglycerol  (cytosol)

440. Lysophospholipase L2 (2-acylglycerophosphoglycerol, n-C18:1), EC 3.1.1.5
   H2O + 2-Acyl-sn-glycero-3-phosphoglycerol octadec-11-enoyl => H+ + Glycerophosphoglycerol + octadecenoate  (cytosol)

441. Lysyl-tRNA synthetase, EC 6.1.1.6
   ATP + L-Lysine + H+ + tRNA(Lys) => PPi + AMP + L-Lysine-tRNA (Lys)  (cytosol)

442. murein L,D-carboxypeptidase (murein5px4p) (periplasm), EC 3.4.17.13
   H2O + two disacharide linked murein units, pentapeptide crosslinked tetrapeptide (A2pm->D-ala) (middle of chain) <=> Ala-Ala + two disacharide linked murein units, tripeptide crosslinked tetrapeptide (A2pm->D-ala) (middle of chain)  (cytosol)

443. murein L,D-carboxypeptidase (murein5p5p) (periplasm), EC 3.4.17.13
   H2O + two linked disacharide pentapeptide murein units (uncrosslinked, middle of chain) <=> Ala-Ala + two linked disacharide pentapeptide and tripeptide murein units (uncrosslinked, middle of chain)  (cytosol)

444. murein L,D-carboxypeptidase (murein5px3p) (periplasm), EC 3.4.17.13
   H2O + two disacharide linked murein units, pentapeptide corsslinked tripeptide (A2pm->A2pm) (middle of chain) <=> Ala-Ala + two disacharide linked murein units, tripeptide crosslinked tripeptide (A2pm->A2pm) (middle of chain)  (cytosol)

445. 5'-nucleotidase (dIMP), EC 3.1.3.5
   H2O + dIMP => Phosphate + H+ + Deoxyinosine  (cytosol)

446. Nucleoside triphosphate tripolyhydrolase, EC 3.1.5.1
   H2O + GTP => H+ + Guanosine + Triphosphate  (cytosol)

447. polyphosphate kinase, EC 2.7.4.1
   ATP + Phosphate + H+ <=> ADP + PPi  (cytosol)

448. UDP-N-acetyl-D-glucosamine pyrophosphohydrolase (periplasm), EC 3.6.1.45
   H2O + UDP-N-acetylglucosamine => UMP + N-Acetyl-D-glucosamine1-phosphate  (cytosol)

449. ATP:N-acetyl-D-glucosamine 1-phosphotransferase, EC 2.7.1.162
   ATP + N-Acetyl-D-glucosamine <=> ADP + N-Acetyl-D-glucosamine1-phosphate  (cytosol)

450. UDPgalactose pyrophosphohydrolase, EC 3.6.1.45
   H2O + UDP-galactose => UMP + D-Galactose 1-phosphate  (cytosol)

451. UDP-D-glucuronate pyrophosphohydrolase (periplasm), EC 3.6.1.45
   H2O + UDPglucuronate => UMP + D-Glucuronate 1-phosphate  (cytosol)

452. 1,4-alpha-glucan branching enzyme, EC 2.4.1.18
   Amylose <=> Glycogen  (cytosol)

453. cpd00155 phosphorylase, EC 2.4.1.1
   Phosphate + H+ + Glycogen <=> Glucose-1-phosphate + glycogen(n-1)  (cytosol)

454. glycogen phosphorylase, EC 2.4.1.1
   Phosphate + H+ + branching glycogen <=> Glucose-1-phosphate + glycogen(n-1)branch  (cytosol)

455. glycogen synthase (ADPGlc), EC 2.4.1.21
   ADPglucose + glycogen(n-1) <=> ADP + Glycogen  (cytosol)

456. 1,4-alpha-glucan branching enzyme (glycogen -> bglycogen), EC 2.4.1.18
   Glycogen <=> branching glycogen  (cytosol)

457. glycogen synthase (UDPGlc), EC 2.4.1.11
   UDP-glucose + glycogen(n-1) <=> UDP + Glycogen  (cytosol)

458. glutamate-5-semialdehyde dehydrogenase, EC 1.2.1.41
   NADH + L-Glutamyl 5-phosphate <=> NAD + Phosphate + L-Glutamate5-semialdehyde  (cytosol)

459. fatty-acid--CoA ligase (n-C26:0), peroxisomal, EC 6.2.1.3
   ATP + CoA + H+ + hexacosanoate => PPi + AMP + Hexacosanoyl-CoA  (cytosol)

460. fatty-acid--CoA ligase (n-C24:0), peroxisomal, EC 6.2.1.3
   ATP + CoA + H+ + tetracosanoate => PPi + AMP + Lignoceroyl-CoA  (cytosol)

461. fatty-acyl-ACP hydrolase, EC 3.1.2.14
   H2O + Octadecynoyl-ACP => H+ + ACP + octadecynoate  (cytosol)

462. fatty-acid--CoA ligase (octadecynoate), EC 6.2.1.3
   ATP + CoA + H+ + octadecynoate => PPi + AMP + Octadecynoyl-CoA  (cytosol)

463. 3-hydroxyacyl-CoA dehydratase (3-hydroxyhexacosyl-CoA), peroxisomal, EC 4.2.1.17
   H2O + trans-Hexacos-2-enoyl-CoA <=> (S)-3-Hydroxyhexacosyl-CoA  (cytosol)

464. NADH dehydrogenase, mitochondrial, EC 1.6.99.3
   NADH + H+ + Ubiquinone-6 => NAD + Ubiquinol-6  (cytosol)

465. biotin synthase, EC 2.8.1.6
   S + Dethiobiotin => 2 H+ + BIOT  (cytosol)

466. 4-amino-5-hydroxymethyl-2-methylpyrimidine synthetase
   AIR => Phosphate + Glycolaldehyde + Toxopyrimidine  (cytosol)

467. cytosine 5-methyltransferase, EC 2.1.1.37
   S-Adenosyl-L-methionine + Cytosine => S-Adenosyl-homocysteine + H+ + 5-Methylcytosine  (cytosol)

468. dihydroxy-acid dehydratase (2,3-dihydroxy-3-methylpentanoate), EC 4.2.1.9
   2,3-Dihydroxy-3-methylvalerate => H2O + (R)-2-Oxo-3-methylpentanoate  (cytosol)

469. alpha-amylase, EC 3.2.1.1
   Starch <=> Dextrin  (cytosol)

470. alpha-N-arabinofuranosidase, EC 3.2.1.55
   2 H2O + Arabinan <=> 3 L-Arabinose  (cytosol)

471. Salicin 6-phosphate glucohydrolase, EC 3.2.1.86
   H2O + Salicin-6P => D-glucose-6-phosphate + Saligenin  (cytosol)

472. xylan 1,4-beta-xylosidase, EC 3.2.1.37
   H2O + 1,4-beta-D-Xylan <=> Xylose  (cytosol)

473. dCMP deaminase (CMP), EC 3.5.4.12
   H2O + CMP + H+ => NH3 + UMP  (cytosol)

474. NAD kinase (GTP), EC 2.7.1.23
   NAD + GTP => NADP + GDP  (cytosol)

475. NAD kinase (dGTP), EC 2.7.1.23
   NAD + dGTP => NADP + dGDP  (cytosol)

476. NAD kinase (dTTP), EC 2.7.1.23
   NAD + TTP => NADP + dTDP  (cytosol)

477. Phosphatidylglycerol phosphate phosphatase (Ecoli), EC 3.1.3.27
   H2O + Phosphatidylglycerophosphate => Phosphate + H+ + Phospatidylglycerol (Ecoli)  (cytosol)

478. CDP-glycerol:poly(glycerophosphate) glycerophosphotransferase, EC 2.7.8.12
   45 CDPglycerol + N-Acetyl-beta-D-mannosaminyl-1,4-N-acetyl-D- glucosaminyldiphosphoundecaprenol => 45 CMP + Prenol-45n teichoic acid  (cytosol)

479. Poly(glycerol-phosphate) alpha-glucosyltransferase, EC 2.4.1.52
   45 UDP-glucose + Prenol-45n teichoic acid => 45 UDP + Prenol-45n teichoic acid-glucose substituted  (cytosol)

480. Teichoic acid (unsubstituted) export, EC 3.6.3.40
   Prenol-45n teichoic acid + Peptidoglycan polymer (n-1 subunits) => Undecaprenylphosphate + glycerol teichoic acid (n=45), linked, unsubstituted  (cytosol)

481. isoheptadecanoyl-phosphatidylserine decarboxylase, EC 4.1.1.65
   CO2 + Diisoheptadecanoylphosphatidylethanolamine => 2 H+ + Diisoheptadecanoylphosphatidylserine  (cytosol)

482. anteisoheptadecanoyl-phosphatidylserine decarboxylase, EC 4.1.1.65
   CO2 + Dianteisoheptadecanoylphosphatidylethanolamine => 2 H+ + Dianteisoheptadecanoylphosphatidylserine  (cytosol)

483. isotetradecanoyl-phosphatidylserine decarboxylase, EC 4.1.1.65
   CO2 + Diisotetradecanoylphosphatidylethanolamine => 2 H+ + Diisotetradecanoylphosphatidylserine  (cytosol)

484. isopentadecanoyl-phosphatidylserine decarboxylase, EC 4.1.1.65
   CO2 + Diisopentadecanoylphosphatidylethanolamine => 2 H+ + Diisopentadecanoylphosphatidylserine  (cytosol)

485. anteisopentadecanoyl-phosphatidylserine decarboxylase, EC 4.1.1.65
   CO2 + Dianteisopentadecanoylphosphatidylethanolamine => 2 H+ + Dianteisopentadecanoylphosphatidylserine  (cytosol)

486. isohexadecanoyl-phosphatidylserine decarboxylase, EC 4.1.1.65
   CO2 + Diisohexadecanoylphosphatidylethanolamine => 2 H+ + Diisohexadecanoylphosphatidylserine  (cytosol)

487. isoheptadecanoyl-Diacylglycerol kinase, EC 2.7.1.107
   ATP + 1,2-Diisoheptadecanoyl-sn-glycerol => ADP + 1,2-diisoheptadecanoyl-sn-glycerol 3-phosphate  (cytosol)

488. anteisoheptadecanoyl-Diacylglycerol kinase, EC 2.7.1.107
   ATP + 1,2-Dianteisoheptadecanoyl-sn-glycerol => ADP + 1,2-dianteisoheptadecanoyl-sn-glycerol 3-phosphate  (cytosol)

489. isotetradecanoyl-Diacylglycerol kinase, EC 2.7.1.107
   ATP + 1,2-Diisotetradecanoyl-sn-glycerol => ADP + 1,2-diisotetradecanoyl-sn-glycerol 3-phosphate  (cytosol)

490. isopentadecanoyl-Diacylglycerol kinase, EC 2.7.1.107
   ATP + 1,2-Diisopentadecanoyl-sn-glycerol => ADP + 1,2-diisopentadecanoyl-sn-glycerol 3-phosphate  (cytosol)

491. anteisopentadecanoyl-Diacylglycerol kinase, EC 2.7.1.107
   ATP + 1,2-Dianteisopentadecanoyl-sn-glycerol => ADP + 1,2-dianteisopentadecanoyl-sn-glycerol 3-phosphate  (cytosol)

492. isohexadecanoyl-Diacylglycerol kinase, EC 2.7.1.107
   ATP + 1,2-Diisohexadecanoyl-sn-glycerol => ADP + 1,2-diisohexadecanoyl-sn-glycerol 3-phosphate  (cytosol)

493. palmitoyl-lipoteichoic acid synthesis (n=24), linked, unsubstituted, EC 2.7.8.12
   24 CDPglycerol + Diglucosyl-1,2 dipalmitoylglycerol => 24 CMP + Palmitoyllipoteichoic acid (n=24), linked, unsubstituted  (cytosol)

494. palmitoyl-lipoteichoic acid synthesis (n=24), linked, glucose substituted, EC 2.4.1.52
   24 UDP-glucose + Palmitoyllipoteichoic acid (n=24), linked, unsubstituted => 24 UDP + Palmitoyllipoteichoic acid (n=24), linked, glucose substituted  (cytosol)

495. myristoyl-lipoteichoic acid synthesis (n=24), linked, unsubstituted, EC 2.7.8.12
   24 CDPglycerol + Diglucosyl-1,2 dimyristoylglycerol => 24 CMP + Myristoyllipoteichoic acid (n=24), linked, unsubstituted  (cytosol)

496. myristoyl-lipoteichoic acid synthesis (n=24), linked, glucose substituted, EC 2.4.1.52
   24 UDP-glucose + Myristoyllipoteichoic acid (n=24), linked, unsubstituted => 24 UDP + Myristoyllipoteichoic acid (n=24), linked, glucose substituted  (cytosol)

497. stearoyl-lipoteichoic acid synthesis (n=24), linked, unsubstituted, EC 2.7.8.12
   24 CDPglycerol + Diglucosyl-1,2 distearoylglycerol => 24 CMP + Stearoyllipoteichoic acid (n=24), linked, unsubstituted  (cytosol)

498. stearoyl-lipoteichoic acid synthesis (n=24), linked, glucose substituted, EC 2.4.1.52
   24 UDP-glucose + Stearoyllipoteichoic acid (n=24), linked, unsubstituted => 24 UDP + Stearoyllipoteichoic acid (n=24), linked, glucose substituted  (cytosol)

499. isoheptadecanoyl-lipoteichoic acid synthesis (n=24), linked, unsubstituted, EC 2.7.8.12
   24 CDPglycerol + Diglucosyl-1,2 diisoheptadecanoylglycerol => 24 CMP + Isoheptadecanoyllipoteichoic acid (n=24), linked, unsubstituted  (cytosol)

500. isoheptadecanoyl-lipoteichoic acid synthesis (n=24), linked, glucose substituted, EC 2.4.1.52
   24 UDP-glucose + Isoheptadecanoyllipoteichoic acid (n=24), linked, unsubstituted => 24 UDP + Isoheptadecanoyllipoteichoic acid (n=24), linked, glucose substituted  (cytosol)

501. anteisoheptadecanoyl-lipoteichoic acid synthesis (n=24), linked, unsubstituted, EC 2.7.8.12
   24 CDPglycerol + Diglucosyl-1,2 dianteisoheptadecanoylglycerol => 24 CMP + Anteisoheptadecanoyllipoteichoic acid (n=24), linked, unsubstituted  (cytosol)

502. anteisoheptadecanoyl-lipoteichoic acid synthesis (n=24), linked, glucose substituted, EC 2.4.1.52
   24 UDP-glucose + Anteisoheptadecanoyllipoteichoic acid (n=24), linked, unsubstituted => 24 UDP + Anteisoheptadecanoyllipoteichoic acid (n=24), linked, glucose substituted  (cytosol)

503. isotetradecanoyl-lipoteichoic acid synthesis (n=24), linked, unsubstituted, EC 2.7.8.12
   24 CDPglycerol + Diglucosyl-1,2 diisotetradecanoylglycerol => 24 CMP + Isotetradecanoyllipoteichoic acid (n=24), linked, unsubstituted  (cytosol)

504. isotetradecanoyl-lipoteichoic acid synthesis (n=24), linked, glucose substituted, EC 2.4.1.52
   24 UDP-glucose + Isotetradecanoyllipoteichoic acid (n=24), linked, unsubstituted => 24 UDP + Isotetradecanoyllipoteichoic acid (n=24), linked, glucose substituted  (cytosol)

505. isopentadecanoyl-lipoteichoic acid synthesis (n=24), linked, unsubstituted, EC 2.7.8.12
   24 CDPglycerol + Diglucosyl-1,2 diisopentadecanoylglycerol => 24 CMP + Isopentadecanoyllipoteichoic acid (n=24), linked, unsubstituted  (cytosol)

506. isopentadecanoyl-lipoteichoic acid synthesis (n=24), linked, glucose substituted, EC 2.4.1.52
   24 UDP-glucose + Isopentadecanoyllipoteichoic acid (n=24), linked, unsubstituted => 24 UDP + Isopentadecanoyllipoteichoic acid (n=24), linked, glucose substituted  (cytosol)

507. anteisopentadecanoyl-lipoteichoic acid synthesis (n=24), linked, unsubstituted, EC 2.7.8.12
   24 CDPglycerol + Diglucosyl-1,2 dianteisopentadecanoylglycerol => 24 CMP + Anteisopentadecanoyllipoteichoic acid (n=24), linked, unsubstituted  (cytosol)

508. anteisopentadecanoyl-lipoteichoic acid synthesis (n=24), linked, glucose substituted, EC 2.4.1.52
   24 UDP-glucose + Anteisopentadecanoyllipoteichoic acid (n=24), linked, unsubstituted => 24 UDP + Anteisopentadecanoyllipoteichoic acid (n=24), linked, glucose substituted  (cytosol)

509. isohexadecanoyl-lipoteichoic acid synthesis (n=24), linked, unsubstituted, EC 2.7.8.12
   24 CDPglycerol + Diglucosyl-1,2 diisohexadecanoylglycerol => 24 CMP + Isohexadecanoyllipoteichoic acid (n=24), linked, unsubstituted  (cytosol)

510. isohexadecanoyl-lipoteichoic acid synthesis (n=24), linked, glucose substituted, EC 2.4.1.52
   24 UDP-glucose + Isohexadecanoyllipoteichoic acid (n=24), linked, unsubstituted => 24 UDP + Isohexadecanoyllipoteichoic acid (n=24), linked, glucose substituted  (cytosol)

511. S-Adenosyl-L-methionine:tRNA (uracil-5-)-methyltransferase, EC 2.1.1.35
   S-Adenosyl-L-methionine + tRNA uridine => S-Adenosyl-homocysteine + H+ + tRNA containing thymine  (cytosol)

512. S-Adenosyl-L-methionine:tRNA (guanine-N1-)-methyltransferase, EC 2.1.1.31
   S-Adenosyl-L-methionine + tRNA guanine => S-Adenosyl-homocysteine + H+ + tRNA containing N1-methylguanine  (cytosol)

513. S-Adenosyl-L-methionine:tRNA (guanine-N7-)-methyltransferase, EC 2.1.1.33
   S-Adenosyl-L-methionine + tRNA guanine => S-Adenosyl-homocysteine + tRNA containing N7-methylguanine  (cytosol)

514. rxn11599, EC 3.5.2.6
   H2O + Penicillin G => H+ + Benzylpenicilloic acid  (cytosol)

515. S-Adenosyl-L-methionine:tRNA (uracil-5-)-methyltransferase, EC 2.1.1.35
   S-Adenosyl-L-methionine + tRNA UpsiC => S-Adenosyl-homocysteine + H+ + tRNA TpsiC  (cytosol)

516. ferrochelatase
   Fe2+ + Protoporphyrin <=> Heme + 2 H+  (cytosol)

517. adenine phosphoribosyltransferase, EC 2.4.2.7
   PPi + AICAR <=> PRPP + C04051  (cytosol)

518. 3-Hydroxybutyryl-CoA-hydratase
   H2O + Crotonyl-CoA <=> 3-Hydroxybutyryl-CoA  (cytosol)

519. 3-Hydroxybutyryl-CoA-reductase
   NAD + 3-Hydroxybutyryl-CoA <=> NADH + H+ + Acetoacetyl-CoA  (cytosol)

520. ferredoxin-NADP reductase, EC 1.18.1.2
   NADP + H+ + ferrodoxin (reduced form 4:2) <=> NADPH + ferrodoxin (oxidized form 4:2)  (cytosol)

521. NADH dehydrogenase (methylmenaquinone7 & no proton), EC 1.6.99.3
   NADH + H+ + methylmenaquinone 7 => NAD + methymenaquinol 7  (cytosol)

522. proline oxidase, EC 1.5.1.2
   L-Proline + Ubiquinone-8 => H+ + 1-Pyrroline-5-carboxylate + Ubiquinol-8  (cytosol)

523. Peptidoglycan subunit synthesis
   2 Undecaprenyl-diphospho-N-acetylmuramoyl--N-acetylglucosamine-L-ala-D-glu-meso-2-6-diaminopimeloyl-D-ala-D-ala => 2 H+ + 2 Bactoprenyl diphosphate + two linked disacharide pentapeptide murein units (uncrosslinked, middle of chain)  (cytosol)

524. ATP:N-acetyl-D-hexosamine 1-phosphotransferase, EC 2.7.1.162
   ATP + N-Acetyl-D-hexosamine <=> ADP + N-Acetyl-alpha-D-hexosamine 1-phosphate  (cytosol)

525. [enzyme]-S-sulfanylcysteine:tRNA-uridine sulfurtransferase(ATP-hydrolysing), EC 2.8.1.4
   ATP + tRNA uridine + C15812 <=> PPi + AMP + C15811 + tRNA containing s2U  (cytosol)

526. ATP:[protein]-L-tyrosine O-phosphotransferase (receptor-type), EC 2.7.10.1, 2.7.10.2, 2.7.12.1, 2.7.12.2
   ATP + Protein tyrosine => ADP + Protein tyrosine phosphate  (cytosol)

527. Protein-tyrosine-phosphate phosphohydrolase, EC 3.1.3.48
   H2O + Protein tyrosine phosphate => Phosphate + H+ + Protein tyrosine  (cytosol)

528. Alditol:NAD+ 1-oxidoreductase, EC 1.1.1.21
   NADH + H+ + Aldose => NAD + Alditol  (cytosol)

529. Alditol:NADP+ 1-oxidoreductase, EC 1.1.1.21
   NADP + Alditol <=> NADPH + H+ + Aldose  (cytosol)